One subsystem of 2025-01-21-gap-filled-all-sequential (C-CoMP-STC/GEM-mit1002), a genome-scale metabolic model of an organism or community that the file does not name: 15 reactions and 12 genes.
The model file names no subsystems; reactions are grouped by the subsystem or pathway that their identifiers have in BiGG, VMH, KEGG or MetaCyc, so a group may be only a fragment of its pathway.

1. ATP:L-aspartate 4-phosphotransferase, EC 2.7.2.4
   ATP + L-Aspartate <-> ADP + 4-Phospho-L-aspartate  (cytosol)
   Genes: 756_gene

2. L-Aspartate-4-semialdehyde:NADP+ oxidoreductase (phosphorylating), EC 1.2.1.11
   NADPH + H+ + 4-Phospho-L-aspartate -> NADP + Phosphate + L-Aspartate4-semialdehyde  (cytosol)

3. Aminoacetone:oxygen oxidoreductase(deaminating)(flavin-containing), EC 1.4.3.21, 1.4.3.4
   H2O + O2 + Aminoacetone -> NH3 + H2O2 + 2-Oxopropanal  (cytosol)
   Genes: 2596_gene

4. L-Threonine:NAD+ oxidoreductase, EC 1.1.1.103
   NAD + L-Threonine <-> NADH + H+ + L-2-Amino-acetoacetate  (cytosol)
   Genes: 60_gene

5. choline dehydrogenase, EC 1.1.1.1
   NAD + Choline <-> NADH + H+ + Betaine aldehyde  (cytosol)
   Genes: 2808_gene or (1394_gene and 616_gene)

6. p-cumic alcohol:NAD+ oxidoreductase, EC 1.2.1.8
   H2O + NAD + Betaine aldehyde -> NADH + 2 H+ + BET  (cytosol)
   Genes: 2807_gene

7. p-Cumic alcohol:NADP+ oxidoreductase, EC 1.2.1.8
   H2O + NADP + Betaine aldehyde -> NADPH + 2 H+ + BET  (cytosol)
   Genes: 2807_gene

8. Acetyl-CoA:glycine C-acetyltransferase, EC 2.3.1.29
   Acetyl-CoA + Glycine -> CoA + L-2-Amino-acetoacetate  (cytosol)
   Genes: 59_gene

9. ATP:(R)-glycerate 3-phosphotransferase, EC 2.7.1.31
   ATP + Glycerate -> ADP + H+ + 3-Phosphoglycerate  (cytosol)

10. 3-Phospho-D-glycerate:NAD+ 2-oxidoreductase, EC 1.1.1.95
   NAD + 3-Phosphoglycerate <-> NADH + H+ + 3-Phosphonooxypyruvate  (cytosol)
   Genes: 3054_gene and 2890_gene

11. 5,10-Methylenetetrahydrofolate:glycine hydroxymethyltransferase, EC 2.1.2.1
   H2O + Glycine + 5-10-Methylenetetrahydrofolate -> L-Serine + Tetrahydrofolate  (cytosol)

12. L-serine ammonia-lyase, EC 4.3.1.19, 4.3.1.17
   L-Serine -> NH3 + Pyruvate  (cytosol)
   Genes: 3333_gene

13. L-Serine:pyruvate aminotransferase, EC 2.6.1.51
   Pyruvate + L-Serine <-> L-Alanine + Hydroxypyruvate  (cytosol)
   Genes: 1940_gene

14. L-serine hydro-lyase [adding 1-C-(indol-3-yl)glycerol 3-phosphate; L-tryptophan and glyceraldehyde-3-phosphate-forming], EC 4.2.1.20
   L-Serine + Indoleglycerol phosphate -> H2O + L-Tryptophan + Glyceraldehyde3-phosphate  (cytosol)

15. Succinyl-CoA:glycine C-succinyl-transferase(decarboxylating), EC 2.3.1.37
   Glycine + H+ + Succinyl-CoA -> CoA + CO2 + 5-Aminolevulinate  (cytosol)

Subsystem: Glycine, serine and threonine metabolism